blankName (saracardoso/Metabolic_Models): Beta-alanine metabolism
Organism: Homo sapiens
13 reactions and 19 genes.

reaction | equation | compartment | EC | gene rule | PMID
MAR04078 | H2O + O2 + spermine → 3-amino-propanal + H2O2 + spermidine | cytosol | 1.5.3.17 | SMOX | - Closed in the default model.
MAR04079 | 3-amino-propanal + H2O + NADP+ → beta-alanine + 2 H+ + NADPH | cytosol | 1.2.1.3 | ALDH3A2 or ALDH2 or ALDH1B1 or ALDH9A1 or ALDH7A1 | - Closed in the default model.
MAR04425 | ATP + beta-alanine + histidine → AMP + carnosine + H+ + PPi | cytosol | 6.3.2.11 | CARNS1 | 448355, 487087 Closed in the default model.
MAR04427 | carnosine + H2O → beta-alanine + histidine | cytosol | 3.4.13.3, 3.4.13.20 | CNDP2 or CNDP1 | 2334521, 4026801
MAR07993 | 3-amino-propanal + H2O + NAD+ → beta-alanine + 2 H+ + NADH | cytosol | 1.2.1.3 | ALDH3A2 or ALDH2 or ALDH1B1 or ALDH9A1 or ALDH7A1 | - Closed in the default model.
MAR07991 | H2O + O2 + spermidine → 1,3-diaminopropane + 4-aminobutanal + H2O2 | cytosol | - | - | -
MAR07992 | 1,3-diaminopropane + H2O + O2 → 3-amino-propanal + H+ + H2O2 + NH3 | cytosol | 1.4.3.6, 1.4.3.21, 1.4.3.22 | AOC1 or AOC3 or AOC2 | - Closed in the default model.
1, 3-Diaminopropane:Oxygen Oxidoreductase (Deaminating) | 1,3-diaminopropane + H2O + O2 → 3-amino-propanal + H2O2 + NH4+ | cytosol | 1.4.3.6 | AOC1 or AOC3 or AOC2 | 15035803, 8920635, 9653080 Closed in the default model.
MAR04689 | 4-aminobutanal + H2O + NAD+ → 4-aminobutyrate + 2 H+ + NADH | cytosol | - | ALDH9A1 | -
MAR04174 | aspartate + H+ → beta-alanine + CO2 | cytosol | 4.1.1.11, 4.1.1.15 | GAD1 or GAD2 | 10411630, 12887686, 1516767, 2878977, 6387051, 6707648 Closed in the default model.
MAR04330 | 3-oxopropanoate + glutamate → AKG + beta-alanine | mitochondria | 2.6.1.55, 2.6.1.19 | ABAT | 10447691, 23842, 3113494, 3132542, 4154214, 4719123, 7851425 Closed in the default model.
MAR04347 | 3-ureidopropionate + H+ + H2O → beta-alanine + CO2 + NH3 | cytosol | 3.5.1.6 | UPB1 | 10542323, 15638804, 3678231 Closed in the default model.
MAR04735 | acrylyl-CoA + H2O ⇌ 3-hydroxypropionyl-CoA | mitochondria | 4.2.1.17 | HADHA and EHHADH and ECHS1 | 10671535

Genes: SMOX, ALDH3A2, ALDH2, ALDH1B1, ALDH9A1, ALDH7A1, GAD1, GAD2, ABAT, UPB1, CARNS1, CNDP2, CNDP1, HADHA, EHHADH, ECHS1, AOC1, AOC3, AOC2